AGORA2 Lactobacillus rhamnosus LRHMDP3: genome-scale metabolic model of Lactobacillus rhamnosus LRHMDP3 (version 2.01)
AGORA2 reconstructs the metabolism of human-associated microbes: drafts from KBase/ModelSEED refined with the DEMETER pipeline (Heinken et al. 2023, PMID 36658342).

The model has 2270 reactions, 2039 metabolites and 1163 genes. Metabolites by compartment: cytoplasm 1548, extracellular 491.
Reactions are grouped by the subsystem they have in other AGORA2 strains.

Subsystems (reactions, genes):
- Exchange/demand reaction: 502, 129
- Transport, extracellular: 494, 194
- Drug metabolism: 171, 3
- Glycerophospholipid metabolism: 130, 54
- Fatty acid synthesis: 103, 7
- Nucleotide interconversion: 66, 55
- Cell wall biosynthesis: 50, 39
- Glycolysis/gluconeogenesis: 34, 72
- Xenobiotics metabolism: 31, 32
- Pentose phosphate pathway: 26, 54
- Pentose and glucuronate interconversions: 23, 37
- Starch and sucrose metabolism: 23, 30
- Fructose and mannose metabolism: 22, 55
- Pyrimidine synthesis: 22, 19
- Ubiquinone and other terpenoid-quinone biosynthesis: 20, 5
- Pyruvate metabolism: 20, 46
- Methionine and cysteine metabolism: 19, 25
- Folate metabolism: 19, 20
- Peptide metabolism: 18, 5
- Arginine and proline metabolism: 17, 34
- Galactose metabolism: 16, 22
- Histidine metabolism: 16, 22
- Aminosugar metabolism: 15, 22
- Purine catabolism: 14, 17
- Flavonoid, isoflavonoid, and polyphenol metabolism: 14, 16
- Vitamin B12 metabolism: 13, 4
- Miscellaneous: 13, 23
- Glycine, serine, alanine, and threonine metabolism: 13, 22
- Valine, leucine, and isoleucine metabolism: 12, 9
- Glyoxylate and dicarboxylate metabolism: 12, 14
- Thiamine metabolism: 12, 20
- NAD metabolism: 12, 15
- Lysine metabolism: 11, 16
- Propanoate metabolism: 11, 22
- Plant polysaccharide degradation: 11, 25
- Fatty acid oxidation: 11, 9
- Purine synthesis: 11, 14
- Inositol phosphate metabolism: 10, 14
- Respiration: 10, 22
- Phenylalanine metabolism: 10, 8
- CoA synthesis: 9, 9
- Tyrosine metabolism: 9, 28
- Tryptophan metabolism: 9, 11
- Pyrimidine catabolism: 8, 10
- Vitamin B6 metabolism: 8, 11
- Alanine and aspartate metabolism: 8, 12
- Glutathione metabolism: 8, 11
- Terpenoid backbone biosynthesis: 8, 8
- Glutamate metabolism: 7, 8
- Sulfur metabolism: 6, 10
- Sphingolipid metabolism: 6, 8
- Citric acid cycle: 6, 9
- Squalene and cholesterol synthesis: 6, 12
- Heme synthesis: 6, 1
- Transport: 6, 0
- Beta-alanine metabolism: 5, 11
- Butanoate metabolism: 5, 5
- N-glycan degradation: 5, 7
- Urea cycle: 5, 9
- O-glycan degradation: 5, 5
- Nucleotide salvage pathway: 4, 6
- Tetrahydrobiopterin metabolism: 4, 2
- Ascorbate and aldarate metabolism: 4, 3
- Cholesterol metabolism: 4, 6
- Vitamin B2 metabolism: 4, 7
- Vitamin A metabolism: 4, 11
- Reactions with no subsystem: 4, 1
- Biotin metabolism: 3, 8
- Toluene degradation: 3, 2
- Bile acid metabolism: 3, 6
- Selenoamino acid metabolism: 3, 5
- Others: 3, 5
- Benzoate degradation: 2, 7
- Aminobenzoate degradation: 2, 3
- Atrazine degradation: 2, 2
- C5-branched dibasic acid metabolism: 2, 3
- Nucleotide sugar metabolism: 2, 4
- tRNA Charging: 2, 1
- Lipopolysaccharide biosynthesis: 2, 3
- Bile acid synthesis: 2, 9
- Histone phosphorylation: 2, 6
- Limonene and pinene degradation: 2, 2
- Unassigned: 2, 8
- Xylene degradation: 1, 1
- Steroid metabolism: 1, 2
- Geraniol degradation: 1, 2
- Glycosphingolipid metabolism: 1, 2
- Arachidonic acid metabolism: 1, 1
- Biosynthesis of siderophore group nonribosomal peptides: 1, 2
- Cyanoamino acid metabolism: 1, 5
- Oxidative phosphorylation: 1, 2
- Lipoate metabolism: 1, 1
- Carbon fixation in photosynthetic organisms: 1, 3
- Taurine and hypotaurine metabolism: 1, 5
- ROS detoxification: 1, 2
- CoA catabolism: 1, 1